One carbon pool by folate - Streptococcus mutans LJ23 (serotype k)
KEGG pathway smj00670
Organism: Streptococcus mutans LJ23 (serotype k) (Prokaryotes > Bacteria > Bacilli > Streptococcus)
Genes are placed on KEGG's reference pathway by orthology. The organism may not use every step.
Class: Metabolism > Metabolism of cofactors and vitamins

C1-unit interconversion, prokaryotes (module M00140, complete in this genome)
1) Tetrahydrofolate <=> 5,10-Methylenetetrahydrofolate. 5,10-Methylenetetrahydrofolate + Glycine + H2O <=> Tetrahydrofolate + L-Serine (R00945, EC 2.1.2.1). Catalysed by glycine hydroxymethyltransferase: glyA (SMULJ23_0953).
2) 5,10-Methylenetetrahydrofolate <=> 5,10-Methenyltetrahydrofolate. 5,10-Methylenetetrahydrofolate + NADP+ <=> 5,10-Methenyltetrahydrofolate + NADPH (R01220, EC 1.5.1.5). Catalysed by methylenetetrahydrofolate dehydrogenase (NADP+) / methenyltetrahydrofolate cyclohydrolase: folD (SMULJ23_1412), folD (SMULJ23_1420).
3) 5,10-Methenyltetrahydrofolate <=> 10-Formyltetrahydrofolate. 5,10-Methenyltetrahydrofolate + H2O <=> 10-Formyltetrahydrofolate + H+ (R01655, EC 3.5.4.9). Catalysed by methylenetetrahydrofolate dehydrogenase (NADP+) / methenyltetrahydrofolate cyclohydrolase: folD.
4) 10-Formyltetrahydrofolate <=> Tetrahydrofolate. Tetrahydrofolate + Formate + ATP <=> ADP + Orthophosphate + 10-Formyltetrahydrofolate (R00943, EC 6.3.4.3). Catalysed by formate--tetrahydrofolate ligase: fthS (SMULJ23_0962).

Further reactions
* 5-Methyltetrahydrofolate <=> Tetrahydrofolate. 5-Methyltetrahydrofolate + L-Homocysteine <=> Tetrahydrofolate + L-Methionine (R00946, EC 2.1.1.13). Catalysed by methionine synthase / methylenetetrahydrofolate reductase (NADH): yitJ (SMULJ23_1139).
* 5,10-Methylenetetrahydrofolate <=> Dihydrofolate. dUMP + 5,10-Methylenetetrahydrofolate <=> Dihydrofolate + dTMP (R02101, EC 2.1.1.45). Catalysed by thymidylate synthase: thyA (SMULJ23_1081).
* Dihydrofolate <=> Tetrahydrofolate. Tetrahydrofolate + NAD+ <=> Dihydrofolate + NADH + H+ (R00936, EC 1.5.1.3). Catalysed by dihydrofolate reductase: dfrA (SMULJ23_1079).
* Dihydrofolate <=> Tetrahydrofolate. Tetrahydrofolate + NADP+ <=> Dihydrofolate + NADPH + H+ (R00939, EC 1.5.1.3). Catalysed by dihydrofolate reductase: dfrA.
* 5,10-Methylenetetrahydrofolate => 5-Methyltetrahydrofolate. 5-Methyltetrahydrofolate + NAD+ <=> 5,10-Methylenetetrahydrofolate + NADH + H+ (R07168, EC 1.5.1.54). Catalysed by methionine synthase / methylenetetrahydrofolate reductase (NADH): yitJ.
* Folinic acid => 5,10-Methenyltetrahydrofolate. ATP + Folinic acid + H+ <=> ADP + Orthophosphate + 5,10-Methenyltetrahydrofolate (R02301, EC 6.3.3.2). Catalysed by 5-formyltetrahydrofolate cyclo-ligase: ybhA (SMULJ23_1650).
* 5,10-Methenyltetrahydrofolate => Tetrahydrofolate. 5'-Phosphoribosylglycinamide + 5,10-Methenyltetrahydrofolate + H2O <=> 5'-Phosphoribosyl-N-formylglycinamide + Tetrahydrofolate (R04326, EC 2.1.2.2). Catalysed by phosphoribosylglycinamide formyltransferase 1: purN (SMULJ23_0031).
* 10-Formyltetrahydrofolate => Tetrahydrofolate. L-Methionyl-tRNA + 10-Formyltetrahydrofolate <=> Tetrahydrofolate + N-Formylmethionyl-tRNA (R03940, EC 2.1.2.9). Catalysed by methionyl-tRNA formyltransferase: fmt (SMULJ23_1509).
* 10-Formyltetrahydrofolate <=> Tetrahydrofolate. 10-Formyltetrahydrofolate + 5'-Phosphoribosylglycinamide <=> Tetrahydrofolate + 5'-Phosphoribosyl-N-formylglycinamide (R04325, EC 2.1.2.2). Catalysed by phosphoribosylglycinamide formyltransferase 1: purN.
* 10-Formyltetrahydrofolate <=> Tetrahydrofolate. 10-Formyltetrahydrofolate + 1-(5'-Phosphoribosyl)-5-amino-4-imidazolecarboxamide <=> Tetrahydrofolate + 1-(5'-Phosphoribosyl)-5-formamido-4-imidazolecarboxamide (R04560, EC 2.1.2.3). Catalysed by phosphoribosylaminoimidazolecarboxamide formyltransferase / IMP cyclohydrolase: purH (SMULJ23_0032).
* Folate => Tetrahydrofolate. Tetrahydrofolate + 2 NAD+ <=> Folate + 2 NADH + 2 H+ (R00937, EC 1.5.1.3). Catalysed by dihydrofolate reductase: dfrA.
* Folate => Tetrahydrofolate. Tetrahydrofolate + 2 NADP+ <=> Folate + 2 NADPH + 2 H+ (R00940, EC 1.5.1.3). Catalysed by dihydrofolate reductase: dfrA.
* Folate <=> Dihydrofolate. Dihydrofolate + NAD+ <=> Folate + NADH + H+ (R02235, EC 1.5.1.3). Catalysed by dihydrofolate reductase: dfrA.
* Folate <=> Dihydrofolate. Dihydrofolate + NADP+ <=> Folate + NADPH + H+ (R02236, EC 1.5.1.3). Catalysed by dihydrofolate reductase: dfrA.

Modules complete in this genome
* C1-unit interconversion, prokaryotes (M00140)
